4B03 (sirno/niche_expansion_data): Transport, Outer Membrane
Organism: an organism or community that the file does not name
34 reactions and 16 genes.
The model file names no subsystems; reactions are grouped by the subsystem or pathway that their identifiers have in BiGG, VMH, KEGG or MetaCyc, so a group may be only a fragment of its pathway.

- 1,4-alpha-D-glucan [extracellular space] -> 1,4-alpha-D-glucan [periplasm]. 1,4-alpha-D-glucan transport via diffusion (extracellular to periplasm) irreversible (EC 2.4.1.161), no gene assigned.
- 3-Methylbutanoic acid [extracellular space] <-> 3-Methylbutanoic acid [periplasm]. 3-methylbutanoic acid transport via diffusion (extracellular to periplasm), encoded by SEED_fig_6666666_336698_peg_1860 or SEED_fig_6666666_336698_peg_52.
- 4-Hydroxybenzaldehyde [extracellular space] <-> 4-Hydroxybenzaldehyde [periplasm]. 4-hydroxybenzaldehyde transport via diffusion (extracellular to periplasm), encoded by SEED_fig_6666666_336698_peg_1860 or SEED_fig_6666666_336698_peg_52.
- Arsenate [extracellular space] <-> Arsenate [periplasm]. Arsenate transporter (extracellular to periplasm), encoded by SEED_fig_6666666_336698_peg_1860 or SEED_fig_6666666_336698_peg_52.
- Butanol [extracellular space] <-> Butanol [periplasm]. Butanol transport via diffusion (extracellular to periplasm), encoded by SEED_fig_6666666_336698_peg_1860 or SEED_fig_6666666_336698_peg_52.
- Benzaldehyde [periplasm] <-> Benzaldehyde [extracellular space]. Benzaldehyde transport via diffusion (Extra-organism to periplasm), encoded by SEED_fig_6666666_336698_peg_1860 or SEED_fig_6666666_336698_peg_52.
- Chloramphenicol [periplasm] + H+ [periplasm] -> H+ [cytosol] + Chloramphenicol [extracellular space]. Chloramphenicol transport via TolC system, encoded by (SEED_fig_6666666_336698_peg_1462 and SEED_fig_6666666_336698_peg_1650) or (SEED_fig_6666666_336698_peg_1462 and SEED_fig_6666666_336698_peg_1651) or (SEED_fig_6666666_336698_peg_1650 and SEED_fig_6666666_336698_peg_1651) or (SEED_fig_6666666_336698_peg_1462 and SEED_fig_6666666_336698_peg_1650 and SEED_fig_6666666_336698_peg_1651).
- Chromate [extracellular space] <-> Chromate [periplasm]. Cromate transport via diffusion (extracellular to periplasm), encoded by SEED_fig_6666666_336698_peg_1860 or SEED_fig_6666666_336698_peg_52.
- Dodecanoate (n-C12:0) [extracellular space] -> Dodecanoate (n-C12:0) [periplasm]. Fatty acid (dodecanoate) transport via facilitated irreversible diffusion (extracellular to periplasm), encoded by SEED_fig_6666666_336698_peg_2607.
- Doxorubicin [periplasm] + H+ [periplasm] -> H+ [cytosol] + Doxorubicin [extracellular space]. Doxorubicin transport via TolC system, encoded by (SEED_fig_6666666_336698_peg_1462 and SEED_fig_6666666_336698_peg_1650) or (SEED_fig_6666666_336698_peg_1462 and SEED_fig_6666666_336698_peg_1651) or (SEED_fig_6666666_336698_peg_1650 and SEED_fig_6666666_336698_peg_1651) or (SEED_fig_6666666_336698_peg_1462 and SEED_fig_6666666_336698_peg_1650 and SEED_fig_6666666_336698_peg_1651).
- Fe(III)dicitrate [extracellular space] + H+ [periplasm] -> H+ [cytosol] + Fe(III)dicitrate [periplasm]. Ferric-dicitrate transport via ton system (extracellular), encoded by (SEED_fig_6666666_336698_peg_1315 and SEED_fig_6666666_336698_peg_1316 and SEED_fig_6666666_336698_peg_2175) or (SEED_fig_6666666_336698_peg_1316 and SEED_fig_6666666_336698_peg_1728 and SEED_fig_6666666_336698_peg_2175) or (SEED_fig_6666666_336698_peg_1315 and SEED_fig_6666666_336698_peg_1316 and SEED_fig_6666666_336698_peg_1728 and SEED_fig_6666666_336698_peg_2175) or (SEED_fig_6666666_336698_peg_1315 and SEED_fig_6666666_336698_peg_1316 and SEED_fig_6666666_336698_peg_2175 and SEED_fig_6666666_336698_peg_569).
- Fe-enterobactin [extracellular space] + H+ [periplasm] -> H+ [cytosol] + Fe-enterobactin [periplasm]. Fe-enterobactin transport via ton system (extracellular), encoded by (SEED_fig_6666666_336698_peg_1315 and SEED_fig_6666666_336698_peg_1316 and SEED_fig_6666666_336698_peg_2175) or (SEED_fig_6666666_336698_peg_1316 and SEED_fig_6666666_336698_peg_2175 and SEED_fig_6666666_336698_peg_2391) or (SEED_fig_6666666_336698_peg_1316 and SEED_fig_6666666_336698_peg_2391 and SEED_fig_6666666_336698_peg_666) or (SEED_fig_6666666_336698_peg_1315 and SEED_fig_6666666_336698_peg_1316 and SEED_fig_6666666_336698_peg_2175 and SEED_fig_6666666_336698_peg_2391).
- Ferrioxamine-E-fe [extracellular space] <-> Ferrioxamine-E-fe [periplasm]. Ferrioxamine E fe transport via diffusion extracellular to periplasm, no gene assigned.
- Fusidic acid [periplasm] + H+ [periplasm] -> H+ [cytosol] + Fusidic acid [extracellular space]. Fusidic acid transport via TolC system, encoded by (SEED_fig_6666666_336698_peg_1462 and SEED_fig_6666666_336698_peg_1650) or (SEED_fig_6666666_336698_peg_1462 and SEED_fig_6666666_336698_peg_1651) or (SEED_fig_6666666_336698_peg_1650 and SEED_fig_6666666_336698_peg_1651) or (SEED_fig_6666666_336698_peg_1462 and SEED_fig_6666666_336698_peg_1650 and SEED_fig_6666666_336698_peg_1651).
- Guanine [extracellular space] <-> Guanine [periplasm]. Guanine transport via diffusion (extracellular to periplasm), encoded by SEED_fig_6666666_336698_peg_1860 or SEED_fig_6666666_336698_peg_52.
- Bicarbonate [extracellular space] <-> Bicarbonate [periplasm]. Bicarbonate transport via diffusion (extracellular to periplasm), no gene assigned.
- Hexadecanoate (n-C16:0) [extracellular space] -> Hexadecanoate (n-C16:0) [periplasm]. Hexadecanoate transport via facilitated irreversible diffusion (extracellular to periplasm), encoded by SEED_fig_6666666_336698_peg_2607.
- Hexadecenoate (n-C16:1) [extracellular space] -> Hexadecenoate (n-C16:1) [periplasm]. Hexadecenoate transport via facilitated irreversible diffusion (extracellular to periplasm), encoded by SEED_fig_6666666_336698_peg_2607.
- 4-Hydroxyphenylacetate [extracellular space] <-> 4-Hydroxyphenylacetate [periplasm]. 4-hydroxyphenylacetate transport via diffusion (extracellular to periplasm), encoded by SEED_fig_6666666_336698_peg_2598.
- H+ [periplasm] + Minocycline [periplasm] -> H+ [cytosol] + Minocycline [extracellular space]. Minocycline transport via TolC system, encoded by (SEED_fig_6666666_336698_peg_1462 and SEED_fig_6666666_336698_peg_1650) or (SEED_fig_6666666_336698_peg_1462 and SEED_fig_6666666_336698_peg_1651) or (SEED_fig_6666666_336698_peg_1650 and SEED_fig_6666666_336698_peg_1651) or (SEED_fig_6666666_336698_peg_1462 and SEED_fig_6666666_336698_peg_1650 and SEED_fig_6666666_336698_peg_1651).
- Octadecanoate (n-C18:0) [extracellular space] -> Octadecanoate (n-C18:0) [periplasm]. Octadecanoate transport via facilitated irreversible diffusion (extracellular to periplasm), encoded by SEED_fig_6666666_336698_peg_2607.
- Octadecenoate (n-C18:1) [extracellular space] -> Octadecenoate (n-C18:1) [periplasm]. Octadecenoate (n-C18:1) transport via facilitated irreversible diffusion (extracellular to periplasm), encoded by SEED_fig_6666666_336698_peg_2607.
- Oxalate [extracellular space] <-> Oxalate [periplasm]. Oxalate:Formate antiporter (extracellular to periplasm), encoded by SEED_fig_6666666_336698_peg_1860 or SEED_fig_6666666_336698_peg_52.
- Protoheme [periplasm] -> Protoheme [extracellular space]. Protoheme transport irreversible out via diffusion (periplasm to extracellular), no gene assigned.
- H+ [periplasm] + Salmochelin-S4-Fe-III [extracellular space] -> H+ [cytosol] + Salmochelin-S4-Fe-III [periplasm]. Salmochelin S4 Fe III transport via ton system extracellular, encoded by (SEED_fig_6666666_336698_peg_1033 and SEED_fig_6666666_336698_peg_2391) or (SEED_fig_6666666_336698_peg_1023 and SEED_fig_6666666_336698_peg_1316 and SEED_fig_6666666_336698_peg_2175) or (SEED_fig_6666666_336698_peg_1316 and SEED_fig_6666666_336698_peg_2175 and SEED_fig_6666666_336698_peg_2391) or (SEED_fig_6666666_336698_peg_1023 and SEED_fig_6666666_336698_peg_1315 and SEED_fig_6666666_336698_peg_1316 and SEED_fig_6666666_336698_peg_2175) or (SEED_fig_6666666_336698_peg_1315 and SEED_fig_6666666_336698_peg_1316 and SEED_fig_6666666_336698_peg_2175 and SEED_fig_6666666_336698_peg_2391).
- Toluene [extracellular space] <-> Toluene [periplasm]. Toluene  outer membrane porin transport, encoded by SEED_fig_6666666_336698_peg_1860 or SEED_fig_6666666_336698_peg_52.
- Tetradecanoate (n-C14:0) [extracellular space] -> Tetradecanoate (n-C14:0) [periplasm]. Tetradecanoate transport via facilitated irreversible diffusion (extracellular to periplasm), encoded by SEED_fig_6666666_336698_peg_2607.
- Tetradecenoate (n-C14:1) [extracellular space] -> Tetradecenoate (n-C14:1) [periplasm]. Tetradecenoate transport via facilitated irreversible diffusion (extracellular to periplasm), encoded by SEED_fig_6666666_336698_peg_2607.
- H+ [periplasm] + Tetracycline [periplasm] -> H+ [cytosol] + Tetracycline [extracellular space]. Tetracycline transport via TolC system, encoded by (SEED_fig_6666666_336698_peg_1462 and SEED_fig_6666666_336698_peg_1650) or (SEED_fig_6666666_336698_peg_1462 and SEED_fig_6666666_336698_peg_1651) or (SEED_fig_6666666_336698_peg_1650 and SEED_fig_6666666_336698_peg_1651) or (SEED_fig_6666666_336698_peg_1462 and SEED_fig_6666666_336698_peg_1650 and SEED_fig_6666666_336698_peg_1651).
- Vanillate [extracellular space] <-> Vanillate [periplasm]. Vanillate transport via diffusion  extracellular to periplasm, no gene assigned.
- Novobiocin [extracellular space] <-> Novobiocin [periplasm]. Novobiocin transport via diffusion (extracellular to periplasm), spontaneous (no gene).
- H+ [periplasm] + Novobiocin [periplasm] -> H+ [cytosol] + Novobiocin [extracellular space]. Novobiocin transport via TolC system, encoded by (SEED_fig_6666666_336698_peg_1462 and SEED_fig_6666666_336698_peg_1650) or (SEED_fig_6666666_336698_peg_1462 and SEED_fig_6666666_336698_peg_1651) or (SEED_fig_6666666_336698_peg_1650 and SEED_fig_6666666_336698_peg_1651) or (SEED_fig_6666666_336698_peg_1462 and SEED_fig_6666666_336698_peg_1650 and SEED_fig_6666666_336698_peg_1651).
- Rifampin [extracellular space] <-> Rifampin [periplasm]. Rifampin transport via diffusion (extracellular to periplasm), spontaneous (no gene).
- H+ [periplasm] + Rifampin [periplasm] -> H+ [cytosol] + Rifampin [extracellular space]. Rifampin transport via TolC system, encoded by (SEED_fig_6666666_336698_peg_1462 and SEED_fig_6666666_336698_peg_1650) or (SEED_fig_6666666_336698_peg_1462 and SEED_fig_6666666_336698_peg_1651) or (SEED_fig_6666666_336698_peg_1650 and SEED_fig_6666666_336698_peg_1651) or (SEED_fig_6666666_336698_peg_1462 and SEED_fig_6666666_336698_peg_1650 and SEED_fig_6666666_336698_peg_1651).